Carbon metabolism - Cyprinodon variegatus (sheepshead minnow)
KEGG pathway cvg01200
Organism: Cyprinodon variegatus (sheepshead minnow) (Eukaryotes > Animals > Fishes > other Teleostei)
Derived from the reference map by orthology, which does not show that the pathway is active here.
Class: Pathway map

Carbon metabolism is the most basic aspect of life. This map presents an overall view of central carbon metabolism, where the number of carbons is shown for each compound denoted by a circle, excluding a cofactor (CoA, CoM, THF, or THMPT) that is replaced by an asterisk. The map contains carbon utilization pathways of glycolysis (map00010), pentose phosphate pathway (map00030), and citrate cycle (map00020), and six known carbon fixation pathways (map00710 and map00720) as well as some pathways of methane metabolism (map00680). The six carbon fixation pathways are: (1) reductive pentose phosphate cycle (Calvin cycle) in plants and cyanobacteria that perform oxygenic photosynthesis, (2) reductive citrate cycle in photosynthetic green sulfur bacteria and some chemolithoautotrophs, (3) 3-hydroxypropionate bi-cycle in photosynthetic green nonsulfur bacteria, two variants of 4-hydroxybutyrate pathways in Crenarchaeota called (4) hydroxypropionate-hydroxybutyrate cycle and (5) dicarboxylate-hydroxybutyrate cycle, and (6) reductive acetyl-CoA pathway in methanogenic bacteria.

## Pentose phosphate pathway (Pentose phosphate cycle) (module M00004, complete in this genome)
1. beta-D-Glucose 6-phosphate => D-Glucono-1,5-lactone 6-phosphate. beta-D-Glucose 6-phosphate + NADP+ <=> D-Glucono-1,5-lactone 6-phosphate + NADPH + H+ (R02736, EC 1.1.1.363, 1.1.1.49). Catalysed by glucose-6-phosphate 1-dehydrogenase: 107086791, 107094836; hexose-6-phosphate dehydrogenase: h6pd (107089356). Alternatively: beta-D-Glucose 6-phosphate + NAD+ <=> D-Glucono-1,5-lactone 6-phosphate + NADH + H+ (R10907, EC 1.1.1.363). Catalysed by glucose-6-phosphate 1-dehydrogenase: 107086791, 107094836.
2. D-Glucono-1,5-lactone 6-phosphate => 6-Phospho-D-gluconate. D-Glucono-1,5-lactone 6-phosphate + H2O <=> 6-Phospho-D-gluconate (R02035, EC 3.1.1.31). Catalysed by 6-phosphogluconolactonase: pgls (107093402); hexose-6-phosphate dehydrogenase: h6pd.
3. 6-Phospho-D-gluconate => D-Ribulose 5-phosphate. 6-Phospho-D-gluconate + NADP+ <=> D-Ribulose 5-phosphate + CO2 + NADPH + H+ (R01528, EC 1.1.1.44). Catalysed by 6-phosphogluconate dehydrogenase: pgd (107086873). Alternatively: 6-Phospho-D-gluconate + NAD+ <=> D-Ribulose 5-phosphate + CO2 + NADH + H+ (R10221, EC 1.1.1.343). Catalysed by 6-phosphogluconate dehydrogenase: pgd.
4. D-Ribulose 5-phosphate <=> D-Xylulose 5-phosphate (R01529, EC 5.1.3.1). Catalysed by ribulose-phosphate 3-epimerase: rpe (107101528).
5. From the product of step 3: D-Ribulose 5-phosphate <=> D-Ribose 5-phosphate. D-Ribose 5-phosphate <=> D-Ribulose 5-phosphate (R01056, EC 5.3.1.6). Catalysed by ribose 5-phosphate isomerase A: rpia (107102123).
6. D-Ribose 5-phosphate + D-Xylulose 5-phosphate <=> Sedoheptulose 7-phosphate + D-Glyceraldehyde 3-phosphate. Sedoheptulose 7-phosphate + D-Glyceraldehyde 3-phosphate <=> D-Ribose 5-phosphate + D-Xylulose 5-phosphate (R01641, EC 2.2.1.1). Catalysed by transketolase: tkt (107086654), tktb (107087052), 107094766.
7. Sedoheptulose 7-phosphate + D-Glyceraldehyde 3-phosphate <=> D-Erythrose 4-phosphate + D-Fructose 6-phosphate (R08575, EC 2.2.1.2). Catalysed by transaldolase: taldo1 (107095629).
8. D-Erythrose 4-phosphate + D-Xylulose 5-phosphate <=> D-Fructose 6-phosphate + D-Glyceraldehyde 3-phosphate. D-Fructose 6-phosphate + D-Glyceraldehyde 3-phosphate <=> D-Erythrose 4-phosphate + D-Xylulose 5-phosphate (R01067, EC 2.2.1.1). Catalysed by transketolase: tkt, tktb, 107094766.
9. D-Fructose 6-phosphate <=> alpha-D-Glucose 6-phosphate. alpha-D-Glucose 6-phosphate <=> D-Fructose 6-phosphate (R13199, EC 5.3.1.9). Catalysed by glucose-6-phosphate isomerase: gpib (107088492), gpia (107099816).
10. alpha-D-Glucose 6-phosphate <=> beta-D-Glucose 6-phosphate (R02739, EC 5.3.1.9). Catalysed by glucose-6-phosphate isomerase: gpib, gpia.

## Glycolysis (Embden-Meyerhof pathway), glucose => pyruvate (module M00001, complete in this genome)
1. alpha-D-Glucose => alpha-D-Glucose 6-phosphate. ATP + alpha-D-Glucose <=> ADP + alpha-D-Glucose 6-phosphate (R01786, EC 2.7.1.1, 2.7.1.2). Catalysed by hexokinase: 107090296, 107092140, 107092161, hk2 (107094661), 107098687; glucokinase: gck (107089653). Alternatively: alpha-D-Glucose + ADP <=> alpha-D-Glucose 6-phosphate + AMP (R09085, EC 2.7.1.147). Catalysed by ADP-dependent glucokinase: adpgk2 (107092158), adpgk (107093211).
2. alpha-D-Glucose 6-phosphate <=> D-Fructose 6-phosphate. Reaction R13199 (gpib, gpia), as in step 9 of module M00004.
3. D-Fructose 6-phosphate => D-Fructose 1,6-bisphosphate. ATP + D-Fructose 6-phosphate <=> ADP + D-Fructose 1,6-bisphosphate (R00756, EC 2.7.1.11). Catalysed by 6-phosphofructokinase 1: pfkmb (107082089), pfkpa (107083965), 107088352, pfkla (107091900), pfkma (107095168).
4. D-Fructose 1,6-bisphosphate <=> Glycerone phosphate + D-Glyceraldehyde 3-phosphate (R01068, EC 4.1.2.13). Catalysed by fructose-bisphosphate aldolase, class I: aldocb (107089381), aldoca (107090040), aldoab (107097190), aldob (107098638).
5. Glycerone phosphate <=> D-Glyceraldehyde 3-phosphate. D-Glyceraldehyde 3-phosphate <=> Glycerone phosphate (R01015, EC 5.3.1.1). Catalysed by triosephosphate isomerase (TIM): tpi1b (107082158), 107086115.
6. D-Glyceraldehyde 3-phosphate <=> 3-Phospho-D-glyceroyl phosphate. D-Glyceraldehyde 3-phosphate + Orthophosphate + NAD+ <=> 3-Phospho-D-glyceroyl phosphate + NADH + H+ (R01061, EC 1.2.1.12). Catalysed by glyceraldehyde 3-phosphate dehydrogenase (phosphorylating): gapdh (107082253), 107086110.
7. 3-Phospho-D-glyceroyl phosphate <=> 3-Phospho-D-glycerate. ATP + 3-Phospho-D-glycerate <=> ADP + 3-Phospho-D-glyceroyl phosphate (R01512, EC 2.7.2.3). Catalysed by phosphoglycerate kinase: pgk1 (107098388).
8. 3-Phospho-D-glycerate <=> 2-Phospho-D-glycerate. 2-Phospho-D-glycerate <=> 3-Phospho-D-glycerate (R01518, EC 5.4.2.11). Catalysed by 2,3-bisphosphoglycerate-dependent phosphoglycerate mutase: pgam1b (107082437), pgam2 (107090948), 107100573.
9. 2-Phospho-D-glycerate <=> Phosphoenolpyruvate. 2-Phospho-D-glycerate <=> Phosphoenolpyruvate + H2O (R00658, EC 4.2.1.11). Catalysed by enolase 1/2/3: eno2 (107082246), eno2 (107086089), eno1a (107088878), eno1b (107100101), eno3 (107102308).
10. Phosphoenolpyruvate => Pyruvate. ATP + Pyruvate <=> ADP + Phosphoenolpyruvate (R00200, EC 2.7.1.40). Catalysed by pyruvate kinase: pklr (107088795), pkma (107095447), pkmb (107096720).

## Citrate cycle (TCA cycle, Krebs cycle) (module M00009, complete in this genome)
1. Acetyl-CoA + Oxaloacetate <=> Citrate. Citrate + CoA <=> Acetyl-CoA + H2O + Oxaloacetate (R00351, EC 2.3.3.1). Catalysed by citrate synthase: cs (107088749).
2. Citrate => Isocitrate. Citrate <=> cis-Aconitate + H2O (R01325, EC 4.2.1.3). Catalysed by aconitate hydratase: 107091043, 107093103, aco1 (107099778). Then: Isocitrate <=> cis-Aconitate + H2O (R01900, EC 4.2.1.3). Catalysed by aconitate hydratase: 107091043, 107093103, aco1. Alternatively: Citrate <=> Isocitrate (R01324, EC 4.2.1.3). Catalysed by aconitate hydratase: 107091043, 107093103, aco1.
3. Isocitrate => 2-Oxoglutarate. Isocitrate + NADP+ <=> Oxalosuccinate + NADPH + H+ (R01899, EC 1.1.1.42). Catalysed by isocitrate dehydrogenase: 107087967, idh2 (107100590), idh1 (107104998). Then: Oxalosuccinate <=> 2-Oxoglutarate + CO2 (R00268, EC 1.1.1.42). Catalysed by isocitrate dehydrogenase: 107087967, idh2, idh1. Alternatively: Isocitrate + NADP+ <=> 2-Oxoglutarate + CO2 + NADPH + H+ (R00267, EC 1.1.1.42). Catalysed by isocitrate dehydrogenase: 107087967, idh2, idh1. Alternatively: Isocitrate + NAD+ <=> 2-Oxoglutarate + CO2 + NADH + H+ (R00709, EC 1.1.1.41). Catalysed by isocitrate dehydrogenase (NAD+): idh3g (107086745), idh3a (107096254), idh3b (107102607).
4. 2-Oxoglutarate + Enzyme N6-(lipoyl)lysine => [Dihydrolipoyllysine-residue succinyltransferase] S-succinyldihydrolipoyllysine. 2-Oxoglutarate + Thiamin diphosphate <=> 3-Carboxy-1-hydroxypropyl-ThPP + CO2 (R00621, EC 1.2.4.2). Catalysed by 2-oxoglutarate dehydrogenase E1 component: 107096598, ogdha (107103149). Then: 3-Carboxy-1-hydroxypropyl-ThPP + Enzyme N6-(lipoyl)lysine <=> [Dihydrolipoyllysine-residue succinyltransferase] S-succinyldihydrolipoyllysine + Thiamin diphosphate (R03316, EC 1.2.4.2). Catalysed by 2-oxoglutarate dehydrogenase E1 component: 107096598, ogdha. Alternatively: 2-Oxoglutarate + Enzyme N6-(lipoyl)lysine <=> [Dihydrolipoyllysine-residue succinyltransferase] S-succinyldihydrolipoyllysine + CO2 (R01700, EC 1.2.4.2). Catalysed by 2-oxoglutarate dehydrogenase E1 component: 107096598, ogdha.
5. [Dihydrolipoyllysine-residue succinyltransferase] S-succinyldihydrolipoyllysine => Succinyl-CoA + Enzyme N6-(dihydrolipoyl)lysine. Succinyl-CoA + Enzyme N6-(dihydrolipoyl)lysine <=> CoA + [Dihydrolipoyllysine-residue succinyltransferase] S-succinyldihydrolipoyllysine (R02570, EC 2.3.1.61). Catalysed by 2-oxoglutarate dehydrogenase E2 component (dihydrolipoamide succinyltransferase): dlst (107083204), dlst (107092408).
6. Enzyme N6-(dihydrolipoyl)lysine => Enzyme N6-(lipoyl)lysine. Enzyme N6-(dihydrolipoyl)lysine + NAD+ <=> Enzyme N6-(lipoyl)lysine + NADH + H+ (R07618, EC 1.8.1.4). Catalysed by dihydrolipoyl dehydrogenase: dldh (107083227).
7. Succinyl-CoA <=> Succinate. GTP + Succinate + CoA <=> GDP + Orthophosphate + Succinyl-CoA (R00432, EC 6.2.1.4). Catalysed by succinyl-CoA synthetase alpha subunit: suclg1 (107099502); succinyl-CoA synthetase beta subunit: sucla2 (107090139), suclg2 (107102660). Alternatively: ITP + Succinate + CoA <=> IDP + Orthophosphate + Succinyl-CoA (R00727, EC 6.2.1.4). Catalysed by succinyl-CoA synthetase alpha subunit: suclg1; succinyl-CoA synthetase beta subunit: sucla2, suclg2.
8. Succinate <=> Fumarate. Quinone + Succinate <=> Hydroquinone + Fumarate (R02164, EC 1.3.5.1). Catalysed by succinate dehydrogenase (ubiquinone) flavoprotein subunit: sdha (107100341); succinate dehydrogenase (ubiquinone) iron-sulfur subunit: sdhb (107085616), 107092894; succinate dehydrogenase (ubiquinone) cytochrome b560 subunit: sdhc (107092318); succinate dehydrogenase (ubiquinone) membrane anchor subunit: sdhd (107103274).
9. Fumarate <=> (S)-Malate. (S)-Malate <=> Fumarate + H2O (R01082, EC 4.2.1.2). Catalysed by fumarate hydratase, class II: fh (107097318).
10. (S)-Malate <=> Oxaloacetate. (S)-Malate + NAD+ <=> Oxaloacetate + NADH + H+ (R00342, EC 1.1.1.37). Catalysed by malate dehydrogenase: 107088625, 107094037; malate dehydrogenase: mdh2 (107089625).

## Glycine cleavage system (module M00621, complete in this genome)
1. Glycine + Lipoylprotein <=> [Protein]-S8-aminomethyldihydrolipoyllysine + CO2 (R03425, EC 1.4.4.2). Catalysed by glycine cleavage system P protein (glycine dehydrogenase): gldc (107085199).
2. [Protein]-S8-aminomethyldihydrolipoyllysine + Tetrahydrofolate <=> Dihydrolipoylprotein + 5,10-Methylenetetrahydrofolate + Ammonia (R04125, EC 2.1.2.10). Catalysed by glycine cleavage system T protein (aminomethyltransferase): amt (107098941).
3. Dihydrolipoylprotein => Lipoylprotein. Dihydrolipoylprotein + NAD+ <=> Lipoylprotein + NADH + H+ (R03815, EC 1.8.1.4). Catalysed by dihydrolipoyl dehydrogenase: dldh.
4. From the substrate of step 2: Glycine + Tetrahydrofolate => Ammonia + 5,10-Methylenetetrahydrofolate. Glycine + Tetrahydrofolate + NAD+ <=> 5,10-Methylenetetrahydrofolate + Ammonia + CO2 + NADH + H+ (R01221, EC 1.4.1.27). Catalysed by glycine cleavage system P protein (glycine dehydrogenase): gldc; dihydrolipoyl dehydrogenase: dldh; glycine cleavage system T protein (aminomethyltransferase): amt; glycine cleavage system H protein: gcshb (107090188), 107090538.

## Serine biosynthesis, glycerate-3P => serine (module M00020, complete in this genome)
1. 3-Phospho-D-glycerate => 3-Phosphonooxypyruvate. 3-Phospho-D-glycerate + NAD+ <=> 3-Phosphonooxypyruvate + NADH + H+ (R01513, EC 1.1.1.95). Catalysed by D-3-phosphoglycerate dehydrogenase / 2-oxoglutarate reductase: phgdh (107093541).
2. 3-Phosphonooxypyruvate => O-Phospho-L-serine. O-Phospho-L-serine + 2-Oxoglutarate <=> 3-Phosphonooxypyruvate + L-Glutamate (R04173, EC 2.6.1.52). Catalysed by phosphoserine aminotransferase: psat1 (107085296).
3. O-Phospho-L-serine => L-Serine. O-Phospho-L-serine + H2O <=> L-Serine + Orthophosphate (R00582, EC 3.1.3.3). Catalysed by phosphoserine phosphatase: psph (107088323).

## Propanoyl-CoA metabolism, propanoyl-CoA => succinyl-CoA (module M00741, complete in this genome)
1. Propanoyl-CoA => (S)-Methylmalonyl-CoA. ATP + Propanoyl-CoA + HCO3- <=> ADP + Orthophosphate + (S)-Methylmalonyl-CoA (R01859, EC 6.4.1.3). Catalysed by propionyl-CoA carboxylase alpha subunit: pcca (107099023); propionyl-CoA carboxylase beta subunit: pccb (107085097).
2. (S)-Methylmalonyl-CoA => (R)-Methylmalonyl-CoA. (R)-Methylmalonyl-CoA <=> (S)-Methylmalonyl-CoA (R02765, EC 5.1.99.1). Catalysed by methylmalonyl-CoA/ethylmalonyl-CoA epimerase: mcee (107091356).
3. (R)-Methylmalonyl-CoA <=> Succinyl-CoA (R00833, EC 5.4.99.2). Catalysed by methylmalonyl-CoA mutase: mmut (107097897).

## Reductive pentose phosphate cycle (Calvin cycle) (module M00165, partly present)
1. CO2 + D-Ribulose 1,5-bisphosphate => 3-Phospho-D-glycerate. Reaction R00024. No gene is listed for this step.
2. 3-Phospho-D-glycerate <=> 3-Phospho-D-glyceroyl phosphate. Reaction R01512 (pgk1), as in step 7 of module M00001.
3. 3-Phospho-D-glyceroyl phosphate <=> D-Glyceraldehyde 3-phosphate. Reaction R01061 (gapdh, 107086110), as in step 6 of module M00001.
4. D-Glyceraldehyde 3-phosphate <=> Glycerone phosphate. Reaction R01015 (tpi1b, 107086115), as in step 5 of module M00001.
5. D-Glyceraldehyde 3-phosphate + Glycerone phosphate <=> D-Fructose 1,6-bisphosphate. Reaction R01068 (aldocb, aldoca, aldoab, aldob), as in step 4 of module M00001.
6. D-Fructose 1,6-bisphosphate => D-Fructose 6-phosphate. D-Fructose 1,6-bisphosphate + H2O <=> D-Fructose 6-phosphate + Orthophosphate (R00762, EC 3.1.3.11). Catalysed by fructose-1,6-bisphosphatase I: fbp1b (107093359), 107096505, fbp2 (107096511).
7. D-Fructose 6-phosphate + D-Glyceraldehyde 3-phosphate <=> D-Erythrose 4-phosphate + D-Xylulose 5-phosphate. Reaction R01067 (tkt, tktb, 107094766), as in step 8 of module M00004.
8. D-Erythrose 4-phosphate + Glycerone phosphate => Sedoheptulose 1,7-bisphosphate. Sedoheptulose 1,7-bisphosphate <=> Glycerone phosphate + D-Erythrose 4-phosphate (R01829, EC 4.1.2.13). Catalysed by fructose-bisphosphate aldolase, class I: aldocb, aldoca, aldoab, aldob.
9. From the product of step 7: D-Erythrose 4-phosphate + D-Fructose 6-phosphate <=> Sedoheptulose 7-phosphate + D-Glyceraldehyde 3-phosphate. Reaction R08575 (taldo1), as in step 7 of module M00004.
10. From the product of step 8: Sedoheptulose 1,7-bisphosphate => Sedoheptulose 7-phosphate. Reaction R01845. No gene is listed for this step.
11. Sedoheptulose 7-phosphate + D-Glyceraldehyde 3-phosphate <=> D-Ribose 5-phosphate + D-Xylulose 5-phosphate. Reaction R01641 (tkt, tktb, 107094766), as in step 6 of module M00004.
12. D-Ribose 5-phosphate <=> D-Ribulose 5-phosphate. Reaction R01056 (rpia), as in step 5 of module M00004.
13. From the product of step 11: D-Xylulose 5-phosphate <=> D-Ribulose 5-phosphate. Reaction R01529 (rpe), as in step 4 of module M00004.
14. D-Ribulose 5-phosphate => D-Ribulose 1,5-bisphosphate. Reaction R01523. No gene is listed for this step.

## Photorespiration (module M00532, partly present)
1. D-Ribulose 1,5-bisphosphate => 2-Phosphoglycolate + 3-Phospho-D-glycerate. Reaction R03140. No gene is listed for this step.
2. 2-Phosphoglycolate => Glycolate. 2-Phosphoglycolate + H2O <=> Glycolate + Orthophosphate (R01334, EC 3.1.3.18). Catalysed by phosphoglycolate phosphatase: pgp (107086231).
3. Glycolate + Oxygen <=> Glyoxylate + Hydrogen peroxide (R00475, EC 1.1.3.15). Catalysed by (S)-2-hydroxy-acid oxidase: hao2 (107097767), hao1 (107100327).
4. Hydrogen peroxide => Oxygen. 2 Hydrogen peroxide <=> Oxygen + 2 H2O (R00009, EC 1.11.1.6). Catalysed by catalase: cat (107093610).
5. From the product of step 3: Glyoxylate + L-Glutamate => 2-Oxoglutarate + Glycine. Glycine + 2-Oxoglutarate <=> Glyoxylate + L-Glutamate (R00372, EC 2.6.1.44). Catalysed by alanine-glyoxylate transaminase / (R)-3-amino-2-methylpropionate-pyruvate transaminase: agxt2 (107085798); alanine-glyoxylate transaminase / serine-glyoxylate transaminase / serine-pyruvate transaminase: agxta (107082426), agxtb (107083359).
Alternative to step 5: Glyoxylate => Glycine. L-Alanine + Glyoxylate <=> Pyruvate + Glycine (R00369, EC 2.6.1.44). Catalysed by alanine-glyoxylate transaminase / (R)-3-amino-2-methylpropionate-pyruvate transaminase: agxt2; alanine-glyoxylate transaminase / serine-glyoxylate transaminase / serine-pyruvate transaminase: agxta, agxtb.
6. Glycine => L-Serine. 5,10-Methylenetetrahydrofolate + Glycine + H2O <=> Tetrahydrofolate + L-Serine (R00945, EC 2.1.2.1). Catalysed by glycine hydroxymethyltransferase: 107086694, shmt2 (107103250), 107104201, 107104202, 107104203.
7. L-Serine + Glyoxylate <=> Hydroxypyruvate + Glycine (R00588, EC 2.6.1.45). Catalysed by alanine-glyoxylate transaminase / serine-glyoxylate transaminase / serine-pyruvate transaminase: agxta, agxtb.
8. Hydroxypyruvate => D-Glycerate. Reaction R01388 or R01392. No gene is listed for this step.
9. D-Glycerate => 3-Phospho-D-glycerate. Reaction R01514. No gene is listed for this step.
10. From the product of step 7: Glycine => Ammonia. Reaction R01221 (gldc, dldh, amt, gcshb, 107090538), as in step 4 of module M00621.

## Malonate semialdehyde pathway, propanoyl-CoA => acetyl-CoA (module M00013, partly present)
1. Propanoyl-CoA => Propenoyl-CoA. Electron-transferring flavoprotein + Propanoyl-CoA <=> Reduced electron-transferring flavoprotein + Propenoyl-CoA (R04432, EC 1.3.8.1). Catalysed by butyryl-CoA dehydrogenase: acads (107101400). Alternatively: Propanoyl-CoA + Oxygen <=> Propenoyl-CoA + Hydrogen peroxide (R12356, EC 1.3.3.6). Catalysed by acyl-CoA oxidase: acox1 (107100572), acox3 (107104334).
2. Propenoyl-CoA => 3-Hydroxypropionyl-CoA. 3-Hydroxypropionyl-CoA <=> Propenoyl-CoA + H2O (R03045, EC 4.2.1.17). Catalysed by enoyl-CoA hydratase: echs1 (107086575).
3. 3-Hydroxypropionyl-CoA => 3-Hydroxypropanoate. 3-Hydroxypropanoate + CoA <=> 3-Hydroxypropionyl-CoA + H2O (R03158, EC 3.1.2.4). Catalysed by 3-hydroxyisobutyryl-CoA hydrolase: hibch (107086198).
4. 3-Hydroxypropanoate => 3-Oxopropanoate. Reaction R01608. No gene is listed for this step.
5. 3-Oxopropanoate => Acetyl-CoA. 3-Oxopropanoate + CoA + NAD+ <=> Acetyl-CoA + CO2 + NADH + H+ (R00705, EC 1.2.1.18, 1.2.1.27). Catalysed by malonate-semialdehyde dehydrogenase (acetylating) / methylmalonate-semialdehyde dehydrogenase: 107090866, aldh6a1 (107092369). Alternatively: 3-Oxopropanoate + CoA + NADP+ <=> Acetyl-CoA + CO2 + NADPH + H+ (R00706, EC 1.2.1.18). Catalysed by malonate-semialdehyde dehydrogenase (acetylating) / methylmalonate-semialdehyde dehydrogenase: 107090866, aldh6a1.

## C4-dicarboxylic acid cycle, NAD - malic enzyme type (module M00171, partly present)
1. Phosphoenolpyruvate => Oxaloacetate. Reaction R00345. No gene is listed for this step.
2. Oxaloacetate <=> L-Aspartate. L-Aspartate + 2-Oxoglutarate <=> Oxaloacetate + L-Glutamate (R00355, EC 2.6.1.1). Catalysed by aspartate aminotransferase, cytoplasmic: 107081991, got1 (107091903); aspartate aminotransferase, mitochondrial: got2b (107105077).
3. L-Aspartate <=> Oxaloacetate. Reaction R00355 (107081991, got1, got2b), as in step 2 of module M00171.
4. Oxaloacetate <=> (S)-Malate. Reaction R00342 (107088625, 107094037, mdh2), as in step 10 of module M00009.
5. (S)-Malate <=> Pyruvate. (S)-Malate + NAD+ <=> Pyruvate + CO2 + NADH + H+ (R00214, EC 1.1.1.38). Catalysed by malate dehydrogenase (oxaloacetate-decarboxylating): me2 (107098408).
6. Pyruvate <=> L-Alanine. L-Alanine + 2-Oxoglutarate <=> Pyruvate + L-Glutamate (R00258, EC 2.6.1.2). Catalysed by alanine transaminase: gpt (107081709), 107090021, si:ch211-217a12.1 (107092257), 107093319, 107093320.
7. L-Alanine <=> Pyruvate. Reaction R00258 (gpt, 107090021, si:ch211-217a12.1, 107093319, 107093320), as in step 6 of module M00171.
8. Pyruvate => Phosphoenolpyruvate. Reaction R00206. No gene is listed for this step.

## Further reactions
Crotonoyl-CoA <=> (S)-3-Hydroxybutanoyl-CoA. (S)-3-Hydroxybutanoyl-CoA <=> Crotonoyl-CoA + H2O (R03026, EC 4.2.1.17). Catalysed by enoyl-CoA hydratase: echs1.
Acetoacetyl-CoA <=> Acetyl-CoA. 2 Acetyl-CoA <=> CoA + Acetoacetyl-CoA (R00238, EC 2.3.1.9). Catalysed by acetyl-CoA C-acetyltransferase: acat2 (107081647), acat1 (107091366).
(2S)-Ethylmalonyl-CoA <=> (2R)-Ethylmalonyl-CoA (R09979, EC 5.1.99.1). Catalysed by methylmalonyl-CoA/ethylmalonyl-CoA epimerase: mcee.
Pyruvate => Oxaloacetate. ATP + Pyruvate + HCO3- <=> ADP + Orthophosphate + Oxaloacetate (R00344, EC 6.4.1.1). Catalysed by pyruvate carboxylase: pcxb (107084145).
D-Glycerate => 2-Phospho-D-glycerate. D-Glycerate + ATP <=> 2-Phospho-D-glycerate + ADP (R08572, EC 2.7.1.165). Catalysed by glycerate 2-kinase: glyctk (107089335).
Acetate => Acetyl-CoA. ATP + Acetate + CoA <=> AMP + Diphosphate + Acetyl-CoA (R00235, EC 6.2.1.1). Catalysed by acetyl-CoA synthetase: acss1 (107083643), acss2l (107089440), acss2 (107096777).
Glycerone => Glycerone phosphate. ATP + Glycerone <=> ADP + Glycerone phosphate (R01011, EC 2.7.1.29). Catalysed by triose/dihydroxyacetone kinase / FAD-AMP lyase (cyclizing): tkfc (107095500).
(S)-Malate <=> Pyruvate + CO2. (S)-Malate + NADP+ <=> Pyruvate + CO2 + NADPH + H+ (R00216, EC 1.1.1.40). Catalysed by malate dehydrogenase (oxaloacetate-decarboxylating)(NADP+): me3 (107091427), me1 (107093372).
D-Ribose 5-phosphate <=> 5-Phospho-alpha-D-ribose 1-diphosphate. ATP + D-Ribose 5-phosphate <=> AMP + 5-Phospho-alpha-D-ribose 1-diphosphate (R01049, EC 2.7.6.1). Catalysed by ribose-phosphate pyrophosphokinase: 107081479, prps1b (107089056), prps2 (107095735).
2-Oxoglutarate <=> L-Glutamate. L-Glutamate + NADP+ + H2O <=> 2-Oxoglutarate + Ammonia + NADPH + H+ (R00248, EC 1.4.1.3). Catalysed by glutamate dehydrogenase (NAD(P)+): glud1b (107085541), glud1 (107086542), 107092481.
Pyruvate => Acetyl-CoA. Pyruvate + CoA + NAD+ <=> Acetyl-CoA + CO2 + NADH + H+ (R00209, EC 1.2.1.104). Catalysed by pyruvate dehydrogenase E1 component subunit alpha: 107081772, 107087715, 107104610; pyruvate dehydrogenase E1 component subunit beta: pdhb (107091220); dihydrolipoyl dehydrogenase: dldh; pyruvate dehydrogenase E2 component (dihydrolipoyllysine-residue acetyltransferase): dlat (107089828).
Butanoyl-CoA => Crotonoyl-CoA. Butanoyl-CoA + FAD <=> FADH2 + Crotonoyl-CoA (R01175, EC 1.3.3.6, 1.3.8.1). Catalysed by acyl-CoA oxidase: acox1, acox3; butyryl-CoA dehydrogenase: acads.
2-Oxoglutarate => Succinyl-CoA. 2-Oxoglutarate + CoA + NAD+ <=> Succinyl-CoA + CO2 + NADH + H+ (R08549, EC 1.2.1.105). Catalysed by 2-oxoglutarate dehydrogenase E1 component: 107096598, ogdha; dihydrolipoyl dehydrogenase: dldh; 2-oxoglutarate dehydrogenase E2 component (dihydrolipoamide succinyltransferase): dlst.
alpha-D-Glucose 6-phosphate <=> beta-D-Fructose 6-phosphate (R02740, EC 5.3.1.9). Catalysed by glucose-6-phosphate isomerase: gpib, gpia.
L-Serine => Ammonia + Pyruvate. L-Serine <=> Pyruvate + Ammonia (R00220, EC 4.3.1.17, 4.3.1.19). Catalysed by L-serine/L-threonine ammonia-lyase: sds (107086831), sdsl (107101557).
Ammonia => Carbamoyl phosphate. 2 ATP + Ammonia + CO2 + H2O <=> 2 ADP + Orthophosphate + Carbamoyl phosphate (R00149, EC 6.3.4.16). Catalysed by carbamoyl-phosphate synthase (ammonia): cps1 (107088030).
D-Gluconic acid => 6-Phospho-D-gluconate. ATP + D-Gluconic acid <=> ADP + 6-Phospho-D-gluconate (R01737, EC 2.7.1.12). Catalysed by gluconokinase: idnk (107084443).
Formaldehyde => Formate. S-Formylglutathione + H2O <=> Formate + Glutathione (R00527, EC 3.1.2.12). Catalysed by S-formylglutathione hydrolase: esd (107103714).
Formaldehyde => Formate. S-(Hydroxymethyl)glutathione + NAD+ <=> S-Formylglutathione + NADH + H+ (R06983, EC 1.1.1.284). Catalysed by S-(hydroxymethyl)glutathione dehydrogenase / alcohol dehydrogenase: 107085778, 107085779, 107085782, 107095807, 107095812.
D-Glucono-1,5-lactone => D-Gluconic acid. D-Glucono-1,5-lactone + H2O <=> D-Gluconic acid (R01519, EC 3.1.1.17). Catalysed by gluconolactonase: rgn (107102191).

## Modules complete in this genome
Serine biosynthesis, glycerate-3P => serine (M00020)
Citrate cycle, first carbon oxidation, oxaloacetate => 2-oxoglutarate (M00010)
Citrate cycle, second carbon oxidation, 2-oxoglutarate => oxaloacetate (M00011)
Glycolysis, core module involving three-carbon compounds (M00002)
Pentose phosphate pathway (Pentose phosphate cycle) (M00004)
PRPP biosynthesis, ribose-5P => PRPP (M00005)
Pentose phosphate pathway, oxidative phase, glucose-6P => ribulose-5P (M00006)
Glycolysis (Embden-Meyerhof pathway), glucose => pyruvate (M00001)
Pentose phosphate pathway, non-oxidative phase, fructose-6P => ribose-5P (M00007)
Citrate cycle (TCA cycle, Krebs cycle) (M00009)
Propanoyl-CoA metabolism, propanoyl-CoA => succinyl-CoA (M00741)
Glycine cleavage system (M00621)
Pyruvate oxidation, pyruvate => acetyl-CoA (M00307)
